Lipopolysaccharide biosynthesis in an organism or community that the file does not name
Subsystem of Unconfirmed_Organism:___SEED_model (rprops/Ramlibacter--CW), a genome-scale metabolic model of an organism or community that the file does not name. It holds 12 reactions and 13 genes.
The model file names no subsystems; reactions are grouped by the subsystem or pathway that their identifiers have in BiGG, VMH, KEGG or MetaCyc, so a group may be only a fragment of its pathway.

1. phosphoenolpyruvate D arabinose 5 phosphate C 1 carboxyvinyltransferase phosphate hydrolysing 2 carboxy 2 oxoethyl forming, EC 2.5.1.55, 4.1.2.16
   H2O + Phosphoenolpyruvate + D-Arabinose5-phosphate => Phosphate + 3-Deoxy-D-manno-octulosonate8-phosphate  (cytosol_0)
   Genes: Ga0182879_102810

2. 3-Deoxy-D-manno-octulosonate-8-phosphate 8-phosphohydrolase, EC 3.1.3.45
   H2O + 3-Deoxy-D-manno-octulosonate8-phosphate => Phosphate + KDO  (cytosol_0)
   Genes: Ga0182879_107638

3. CTP:3-deoxy-D-manno-octulosonate cytidylyltransferase, EC 2.7.7.38
   CTP + KDO => PPi + H+ + CMP-KDO  (cytosol_0)
   Genes: Ga0182879_109350 or Ga0182879_10126

4. CMP 3 deoxy D manno oct 2 ulosonate KDO lipid IVA 3 deoxy D manno oct 2 ulosonate transferase, EC 2.4.99.13
   CMP-KDO + KDO-lipid IV(A) <=> CMP + H+ + kdo2-lipid iva  (cytosol_0)
   Genes: Ga0182879_10757

5. Endotoxin Synthesis (lauroyl transferase), EC 2.3.1.-, 2.3.1.241
   kdo2-lipid iva + Dodecanoyl-ACP => Lauroyl-KDO2-lipid IV(A) + ACP  (cytosol_0)
   Genes: Ga0182879_106231 or Ga0182879_106232

6. CMP 3 deoxy D manno oct 2 ulosonate lipid IVA 3 deoxy D manno oct 2 ulosonate transferase, EC 2.4.99.12
   CMP-KDO + Lipid IV(A) <=> CMP + H+ + KDO-lipid IV(A)  (cytosol_0)
   Genes: Ga0182879_10757

7. 3 Hydroxytetradecanoly acyl carrier protein UDP N acetyl glucosamine 3 O 3 hydroxytetradecanoyltransferase, EC 2.3.1.129
   UDP-N-acetylglucosamine + H+ + HMA => UDP-3-O-(beta-hydroxymyristoyl)-N-acetylglucosamine + ACP  (cytosol_0)
   Genes: Ga0182879_101213

8. UDP 3 O 3R 3 hydroxymyristoyl N acetylglucosamine amidohydrolase, EC 3.5.1.108
   H2O + UDP-3-O-(beta-hydroxymyristoyl)-N-acetylglucosamine <=> Acetate + UDP-3-O-(beta-hydroxymyristoyl)-D-glucosamine  (cytosol_0)
   Genes: Ga0182879_110026

9. 3R 3 hydroxymyristoyl acyl carrier protein UDP 3 O 3R 3 hydroxymyristoyl alpha D glucosamine N acetyltransferase, EC 2.3.1.191
   UDP-3-O-(beta-hydroxymyristoyl)-D-glucosamine + HMA => UDP-2,3-bis(3-hydroxytetradecanoyl)glucosamine + ACP  (cytosol_0)
   Genes: Ga0182879_101211

10. UDP 2 3 bis3 hydroxytetradecanoylglucosamine 2 3 bis 3 hydroxytetradecanoyl alpha D glucosaminyl 1 phosphate 2 3 bis3 hydroxytetradecanoyl glucosaminyltransferase, EC 2.4.1.182
   UDP-2,3-bis(3-hydroxytetradecanoyl)glucosamine + Lipid X <=> UDP + Lipid A disaccharide  (cytosol_0)
   Genes: Ga0182879_101214

11. ATP 2 3 2 3 tetrakis3 hydroxytetradecanoyl D glucosaminyl beta D 1 6 glucosaminyl alpha phosphate 4 O phosphotransferase, EC 2.7.1.130
   ATP + Lipid A disaccharide <=> ADP + H+ + Lipid IV(A)  (cytosol_0)
   Genes: Ga0182879_109348

12. ADP-D-glycero-D-manno-heptose 6-epimerase, EC 5.1.3.20
   ADP-D-glycero-D-manno-heptose <=> ADP-L-glycero-D-manno-heptose  (cytosol_0)
   Genes: Ga0182879_105611

Genes: Ga0182879_109348, Ga0182879_102810, Ga0182879_107638, Ga0182879_101214, Ga0182879_101211, Ga0182879_110026, Ga0182879_109350, Ga0182879_10126, Ga0182879_106231, Ga0182879_106232, Ga0182879_10757, Ga0182879_101213, Ga0182879_105611